FATTY ACID DESATURATION in an organism or community that the file does not name
Subsystem of iCHO2291_ec (LewisLabUCSD/iCHO3K), a genome-scale metabolic model of an organism or community that the file does not name. It holds 9 reactions and 5 genes.

reaction | equation | compartment | EC | gene rule | PMID
DESAT16_1: palmitoyl-CoA desaturase (n-C16:0CoA -> n-C16:1CoA) | 2 H+ + O2 + Palmitoyl-CoA (n-C16:0CoA) + 2 Ferrocytochrome b5 → 2 H2O + Hexadecenoyl-CoA (n-C16:1CoA) (n-7) + 2 Ferricytochrome b5 | endoplasmic_reticulum | 1.14.19.1 | 100768175 | -
DESAT18_1: stearoyl-CoA desaturase (n-C18:0CoA -> n-C18:1CoA) | 2 H+ + O2 + 2 Ferrocytochrome b5 + Stearoyl-CoA (n-C18:0CoA) → 2 H2O + 9-octadecenoyl-CoA; cis-9-Octadecenoyl-CoA + 2 Ferricytochrome b5 | endoplasmic_reticulum | 1.14.19.1 | (100768175) or (100772984) | -
DESAT18_3: fatty acyl-CoA desaturase (n-C18:2CoA -> n-C18:3CoA) | 2 H+ + O2 + linoleic coenzyme A; 9-cis,12-cis-Linoleic CoA + 2 Ferrocytochrome b5 → 2 H2O + Gamma-linolenoyl-CoA(4-); (6Z,9Z,12Z)-Octadecatrienoyl CoA + 2 Ferricytochrome b5 | endoplasmic_reticulum | 1.14.19.3 | (100757464) or (100757171) | -
DESAT18_4: fatty acyl-CoA desaturase (n-C18:3CoA -> n-C18:4CoA) | 2 H+ + O2 + 2 Ferrocytochrome b5 + Alpha-Linolenoyl-CoA; (9Z,12Z,15Z)-9,12,15-Octadecatrienoyl CoA → 2 H2O + 2 Ferricytochrome b5 + stearidonoyl-CoA | endoplasmic_reticulum | 1.14.19.3 | 100757464 | -
DESAT20_4: fatty acyl-CoA desaturase (n-C20:3CoA -> n-C20:4CoA) | 2 H+ + O2 + dihomo-gamma-linolenyl coenzyme A + 2 Ferrocytochrome b5 → 2 H2O + Arachidonoyl-CoA(4-); all-cis-5,8,11,14-eicosatetraenoyl-CoA + 2 Ferricytochrome b5 | endoplasmic_reticulum | 1.14.19.3 | 100773095 | -
DESAT20_5: fatty acyl-CoA desaturase (n-C20:4CoA -> n-C20:5CoA) | 2 H+ + O2 + 2 Ferrocytochrome b5 + Eicosatetranoyl-coA; (8Z,11Z,14Z,17Z)-eicosatetraenoyl-CoA → 2 H2O + 2 Ferricytochrome b5 + Timnodonyl-CoA; cis-eicosa-5,8,11,14,17-pentaenoyl CoA | endoplasmic_reticulum | 1.14.19.3 | 100773095 | -
DESAT24_6: fatty acyl-CoA desaturase (n-C24:5CoA -> n-C24:6CoA) | 2 H+ + O2 + 2 Ferrocytochrome b5 + (9Z,12Z,15Z,18Z,21Z)-tetracosapentaenoyl-CoA, n-3 → 2 H2O + 2 Ferricytochrome b5 + Tetracosahexaenoyl-CoA; tetracosa-6,9,12,15,18,21-all-cis-hexaenoyl-CoA | endoplasmic_reticulum | 1.14.19.3 | (100757464) or (100757171) | -
DESAT24_51: fatty acyl-CoA desaturase (n-C24:4CoA -> n-C24:5CoA) | 2 H+ + O2 + 2 Ferrocytochrome b5 + tetracosatetraenoyl CoA → 2 H2O + 2 Ferricytochrome b5 + tetracosapentaenoyl CoA, n-6 | endoplasmic_reticulum | 1.14.19.3 | (100757464) or (100757171) | -
DESAT22_2p: fatty acyl-CoA desaturase (n-C22:5CoA -> n-C22:6CoA) | H+ + NADH(2-) + O2 + clupanodonyl CoA; all-cis-7,10,13,16,19-docosapentaenoyl-CoA → NAD(1-) + 2 H2O + Cervonyl CoA | endoplasmic_reticulum | - | (100757464) or (100757171) | -